Porphyrin and chlorophyll metabolism in Corynebacterium lipophiloflavum DSM 44291
Subsystem of 525263.3 (emmamglass/ProbioticsAndWomensHealth), a genome-scale metabolic model of Corynebacterium lipophiloflavum DSM 44291. It holds 25 reactions and 29 genes.
The model file names no subsystems; reactions are grouped by the subsystem or pathway that their identifiers have in BiGG, VMH, KEGG or MetaCyc, so a group may be only a fragment of its pathway.
The model names genes by KEGG entries, such as hha:Hhal_1600. These are probably homologs, not this organism's own genes.

reaction | equation | compartment | EC | gene rule | PMID
rxn28350_c: RXN-7674 | Phytyl diphosphate + Chlorophyllide b + H+ <=> Chlorophyll b + PPi | cytosol | 2.5.1.-, 2.5.1.62 | hha:Hhal_1600 | -
rxn38543_c: RXN1F-66 | Chlorophyllide + H+ + Phytyl diphosphate <=> Chlorophyll a + PPi | cytosol | 2.5.1.62 | hha:Hhal_1600 | -
rxn38087_c: CobT | Nicotinate ribonucleotide + Dimethylbenzimidazole <=> Niacin + alpha-Ribazole 5'-phosphate + H+ | cytosol | 2.4.2.21 | bpl:BURPS1106A_1037 or csan:E3227_07405 or bpsa:BBU_1201 | -
rxn03150_c: alpha-ribazole 5-phosphate phosphatase | H2O + alpha-Ribazole 5'-phosphate => alpha-Ribazole + Phosphate | cytosol | 3.1.3.73 | csan:E3227_07235 | -
rxn37661_c: Anaerobic Cobalt Chelatase | Co2+ + Sirohydrochlorin <=> Cobalt-precorrin 2 + 2 H+ | cytosol | 4.99.1.3 | kal:KALB_1452 or cted:CTEST_12150 or lgo:JCM16774_2166 | -
rxn31826_c: Ferroxidase, Iron Ii:Oxygen Oxidoreductase | O2 + 4 H+ + 4 Fe2+ <=> 4 fe3 + 2 H2O | cytosol | 1.16.3.1 | camg:CAMM_00305 | -
rxn03534_c: Precorrin 5 <=> Precorrin 6X | Precorrin 5 + H2O + S-Adenosyl-L-methionine <=> Acetate + Precorrin 6A + S-Adenosyl-homocysteine + 2 H+ | cytosol | 2.1.1.152 | mbry:B1812_16085 | -
rxn35413_c: Uroporphyrinogen Methyltransferase | UroporphyrinogenIII + 2 S-Adenosyl-L-methionine <=> Precorrin 2 + 2 S-Adenosyl-homocysteine + H+ | cytosol | 2.1.1.107 | jme:EEW87_004560 or csan:E3227_08170 or csan:E3227_02780 | -
rxn07587_c: S-Adenosyl-L-Methionine:Cobalt-Precorrin-5B (C1)-Methyltransferase | Cobalt-precorrin 5B + S-Adenosyl-L-methionine <=> Cobalt-precorrin 6 + S-Adenosyl-homocysteine + H+ | cytosol | 2.1.1.195 | fpra:CG447_11805 or fpr:FP2_02770 or pth:PTH_0951 | -
rxn35415_c: RXN-10642 | UroporphyrinogenI + 4 H+ => CoproporphyrinogenI + 4 CO2 | cytosol | 4.1.1.37 | csan:E3227_02755 | -
rxn38136_c: (S)-4-Amino-5-oxopentanoate 4,5-aminomutase | L-Glutamate1-semialdehyde <=> 5-Aminolevulinate | cytosol | 5.4.3.8 | csan:E3227_02740 | -
rxn28081_c: 5-Aminolevulinate hydro-lyase(adding 5-aminolevulinate and | 2 5-Aminolevulinate => Porphobilinogen + 2 H2O + H+ | cytosol | 4.2.1.24 | csan:E3227_02775 | -
rxn30743_c: (4-[2-carboxyethyl]-3-[carboxymethyl]pyrrol-2-yl)methyltransferase (hydrolysing) | H2O + 4 Porphobilinogen => 4 NH3 + Hydroxymethylbilane | cytosol | 2.5.1.61, 4.3.1.8 | csan:E3227_02785 | -
rxn31104_c: Hydroxymethylbilane hydro-lyase(cyclizing) | Hydroxymethylbilane <=> H2O + UroporphyrinogenIII | cytosol | 4.2.1.75 | csan:E3227_02780 | -
rxn27432_c: Uroporphyrinogen Iii Decarboxylase | 4 H+ + UroporphyrinogenIII => 4 CO2 + CoproporphyrinogenIII | cytosol | 4.1.1.37 | csan:E3227_02755 | -
rxn32318_c: Coproporphyrinogen-Iii:S-Adenosyl-L-Methionine Oxidoreductase(Decarboxylating) | 2 S-Adenosyl-L-methionine + CoproporphyrinogenIII <=> 2 L-Methionine + ProtoporphyrinogenIX + 2 5'-Deoxyadenosine + 2 CO2 | cytosol | 1.3.98.3, 1.3.99.22 | dfg:B0537_13000 | -
rxn31241_c: Protoporphyrinogen Oxidase (Ppox) | 3 O2 + 2 ProtoporphyrinogenIX <=> 6 H2O + 2 Protoporphyrin | cytosol | 1.3.3.4 | csan:E3227_02750 | -
rxn30378_c: FCLT | Protoporphyrin + Fe2+ <=> Heme + 2 H+ | cytosol | 4.99.1.1 | soo:FBF35_02515 or csan:E3227_09235 | -
rxn38143_c: Heme O Biosynthesis | Farnesyldiphosphate + H2O + Heme <=> hemeO + PPi + H+ | cytosol | 2.5.1.- | csan:E3227_09110 | -
rxn38539_c: Magnesium-protoporphyrin IX chelatase | Mg + H2O + ATP + Protoporphyrin <=> Mg-protoporphyrin IX + ADP + Phosphate + 3 H+ | cytosol | 6.6.1.1 | mka:MK0192 | -
rxn28309_c: RXN-5285 | Divinylprotochlorophyllide + NADPH + H+ <=> Divinyl chlorophyllide a + NADP | cytosol | 1.3.1.33 | cgc:Cyagr_2400 | -
rxn02716_c: Chlorophyllide-a:NADP+ 7,8-oxidoreductase | Chlorophyllide + NADP <=> Protochlorophyllide + NADPH + H+ | cytosol | 1.3.1.33 | cgc:Cyagr_2400 | -
rxn03540_c: adenosylcobyric acid synthase (glutamine-hydrolysing) | Adenosyl cobyrinate diamide + 4 H2O + 4 ATP + 4 L-Glutamine <=> Adenosylcobyric acid + 4 ADP + 4 Phosphate + 4 L-Glutamate + 4 H+ | cytosol | 6.3.5.10 | hali:BV210_04740 | -
rxn04052_c: precorrin-8X methylmutase | Cobalt-precorrin 8 <=> Cobyrinate + H+ | cytosol | 5.4.1.2, 5.4.99.60 | riv:Riv7116_4739 | -
rxn03512_c: Precorrin 8X 11,12-methylmutase | Precorrin 8 + 3 H+ <=> Hydrogenobyrinate | cytosol | 5.4.1.2, 5.4.99.61 | riv:Riv7116_4739 | -